One subsystem of Path2Models BMID000000142361, a genome-scale metabolic model of Helicobacter pylori 2017: 9 reactions and 6 genes.
The model assigns no subsystems; reactions are grouped by the KEGG pathway of their KEGG reaction, so a group may be only a fragment of its pathway. Arrows are two-way because the pipeline did not curate directions.

- H(+) + ATP + flavin mononucleotide ⇌ diphosphate(3-) + FAD in the intracellular. ATP:FMN adenylyltransferase (EC 2.7.7.2), encoded by hp2017_0364.
- 3 H2O + GTP ⇌ 2 H(+) + diphosphate(3-) + formate + 2,5-diamino-4-hydroxy-6-(5-phosphonatoribosylamino)pyrimidine(3-) in the intracellular. GTP 7,8-8,9-dihydrolase (diphosphate-forming) (EC 3.5.4.25), encoded by hp2017_0783 or hp2017_0785.
- H(+) + H2O + 2,5-diamino-4-hydroxy-6-(5-phosphonatoribosylamino)pyrimidine(3-) ⇌ NH4(+) + 5-amino-6-(5-phospho-D-ribosylamino)uracil in the intracellular. 2,5-Diamino-6-hydroxy-4-(5-phosphoribosylamino)-pyrimidine 2-aminohydrolase (EC 3.5.4.26), encoded by hp2017_1440.
- H(+) + 5-amino-6-(5-phospho-D-ribosylamino)uracil + NADPH ⇌ 5-amino-6-(5-phospho-D-ribitylamino)uracil + NADP(+) in the intracellular. 5-amino-6-(5-phosphoribitylamino)uracil:NADP+ 1'-oxidoreductase (EC 1.1.1.193), encoded by hp2017_1440.
- H(+) + 1-deoxy-L-glycero-tetrulose 4-phosphate + formate ⇌ D-ribulose 5-phosphate(2-) in the intracellular. D-ribulose 5-phosphate formate-lyase (L-3,4-dihydroxybutan-2-one 4-phosphate-forming) (EC 4.1.99.12), encoded by hp2017_0785.
- H(+) + flavin mononucleotide + ADP ⇌ riboflavin + ATP in the intracellular. ATP:riboflavin 5'-phosphotransferase (EC 2.7.1.26), encoded by hp2017_0364.
- H(+) + riboflavin + 5-amino-6-(D-ribitylamino)uracil ⇌ H(+) + 2 6,7-dimethyl-8-(1-D-ribityl)lumazine in the intracellular. 6,7-Dimethyl-8-(1-D-ribityl)lumazine:6,7-dimethyl-8-(1-D-ribityl)lumazine 2,3-butanediyltransferase (EC 2.5.1.9), encoded by hp2017_1528.
- H(+) + 6,7-dimethyl-8-(1-D-ribityl)lumazine + 2 H2O + phosphate ⇌ H(+) + 1-deoxy-L-glycero-tetrulose 4-phosphate + 5-amino-6-(D-ribitylamino)uracil in the intracellular. 5-amino-6-(D-ribitylamino)uracil butanedionetransferase (EC 2.5.1.78, 2.5.1.9), encoded by hp2017_0002.
- H(+) + CDP + flavin mononucleotide ⇌ riboflavin + CTP(3-) in the intracellular. CTP:riboflavin 5'-phosphotransferase (EC 2.7.1.161), encoded by hp2017_0364.

Genes: hp2017_0785, hp2017_0364, hp2017_0783, hp2017_1440, hp2017_0002, hp2017_1528

Subsystem: Riboflavin metabolism